One subsystem of V (opencobra/cobratoolbox), a genome-scale metabolic model of Homo sapiens: 11 reactions and 11 genes.

reaction | equation | compartment | EC | gene rule | PMID
2-deoxy-D-ribose 1-phosphate phosphorylase | 2-Deoxy-D-ribose 1-phosphate + H2O → Deoxyribose + Phosphate | cytosol | - | - | -
dCMP deaminase | dCMP + H2O + H+ ⇌ dUMP + Ammonium | cytosol | 3.5.4.12 | DCTD | -
5'-nucleotidase (dUMP) | dUMP + H2O → Deoxyuridine + Phosphate | cytosol | 3.1.3.5, 3.1.3.89 | NT5C | -
dihydropyrimidinase (5,6-dihydrouracil) | 5,6-dihydrouracil + H2O → N-Carbamoyl-beta-alanine + H+ | cytosol | 3.5.2.2 | (DPYS) or (DPYSL3) or (DPYSL2) | -
b-ureidopropionase | N-Carbamoyl-beta-alanine + H2O + 2 H+ → beta-Alanine + CO2 + Ammonium | cytosol | 3.5.1.6 | UPB1 | -
dihydrouracil dehydrogenase (NADP) | 5,6-dihydrouracil + NADP+ ⇌ H+ + NADPH + Uracil | cytosol | 1.3.1.2 | DPYD | -
5'-nucleotidase (dCMP) | dCMP + H2O → Deoxycytidine + Phosphate | cytosol | 3.1.3.5, 3.1.3.89 | (NT5C1B) or (NT5C) or (NT5C1B) | -
deoxycytidine deaminase | Deoxycytidine + H2O + H+ → Deoxyuridine + Ammonium | cytosol | 3.5.4.5 | (CDA) or (AICDA) | -
5'-nucleotidase (CMP) | CMP + H2O → Cytidine + Phosphate | cytosol | 3.1.3.5, 3.1.3.91 | NT5C3A | -
cytidine deaminase | Cytidine + H2O + H+ → Ammonium + Uridine | cytosol | 3.5.4.5 | (CDA) or (AICDA) | -
5'-nucleotidase (dTMP) | dTMP + H2O → Phosphate + Thymidine | cytosol | 3.1.3.35, 3.1.3.5, 3.1.3.89 | NT5C | -

Genes: CDA, AICDA, DCTD, DPYS, DPYSL3, DPYSL2, DPYD, NT5C, NT5C1B, NT5C3A, UPB1

Subsystem: Pyrimidine Catabolism